# Butanoate metabolism - Arthrobacter sp. PAMC25284
KEGG pathway artc00650
Organism: Arthrobacter sp. PAMC25284 (Prokaryotes > Bacteria > Actinomycetota > Arthrobacter)
The steps and any description are KEGG's general ones. This genome's genes are matched to them by orthology.
Only part of this genome's gene assignments is listed here.
Class: Metabolism > Carbohydrate metabolism

Reactions
- Acetyl-CoA <=> Acetoacetyl-CoA. 2 Acetyl-CoA <=> CoA + Acetoacetyl-CoA (R00238, EC 2.3.1.9). Catalysed by acetyl-CoA C-acetyltransferase: KY499_10290.
- 4-Aminobutanoate <=> Succinate semialdehyde. 4-Aminobutanoate + 2-Oxoglutarate <=> Succinate semialdehyde + L-Glutamate (R01648, EC 2.6.1.19). Catalysed by 4-aminobutyrate aminotransferase / (S)-3-amino-2-methylpropionate transaminase / 5-aminovalerate transaminase: gabT (KY499_15075).
- Succinate <=> Fumarate. Quinone + Succinate <=> Hydroquinone + Fumarate (R02164, EC 1.3.5.1). Catalysed by succinate dehydrogenase flavoprotein subunit: sdhA (KY499_07180); succinate dehydrogenase iron-sulfur subunit: KY499_07185; succinate dehydrogenase cytochrome b subunit: sdhC (KY499_07170).
- Pyruvate => (S)-2-Acetolactate. (S)-2-Acetolactate + CO2 <=> 2 Pyruvate (R00226, EC 2.2.1.6). Catalysed by acetolactate synthase I/III small subunit: ilvN (KY499_17910).
- (R)-Acetoin <=> (R,R)-Butane-2,3-diol. (R,R)-Butane-2,3-diol + NAD+ <=> (R)-Acetoin + NADH + H+ (R02946, EC 1.1.1.4). Catalysed by (R,R)-butanediol dehydrogenase / meso-butanediol dehydrogenase / diacetyl reductase: KY499_07675.
- Diacetyl => (R)-Acetoin. (R)-Acetoin + NAD+ <=> Diacetyl + NADH + H+ (R02855, EC 1.1.1.303). Catalysed by (R,R)-butanediol dehydrogenase / meso-butanediol dehydrogenase / diacetyl reductase: KY499_07675.
- Maleic acid <=> Fumarate (R01087, EC 5.2.1.1). Catalysed by maleate isomerase: KY499_11425.
- meso-2,3-Butanediol <=> (S)-Acetoin. meso-2,3-Butanediol + NAD+ <=> (S)-Acetoin + NADH + H+ (R10504, EC 1.1.1.-). Catalysed by (R,R)-butanediol dehydrogenase / meso-butanediol dehydrogenase / diacetyl reductase: KY499_07675.
